Propanoate metabolism in Geobacter metallireducens
Subsystem of Geobacter metallireducens GS-15_GCF_000012925.1.seed (wupeng1998/PEAR), a genome-scale metabolic model of Geobacter metallireducens. It holds 6 reactions and 8 genes.
The model file names no subsystems; reactions are grouped by the subsystem or pathway that their identifiers have in BiGG, VMH, KEGG or MetaCyc, so a group may be only a fragment of its pathway.

- Methylisocitrate ⇌ Pyruvate + Succinate in the cytosol. (2S,3R)-3-hydroxybutane-1,2,3-tricarboxylate pyruvate-lyase (succinate-forming) (EC 4.1.3.30), encoded by WP_004513386.1.
- CoA + Propionyladenylate → AMP + H+ + Propionyl-CoA in the cytosol. Propionyladenylate:CoA propionyltransferase (EC 6.2.1.1, 6.2.1.17), encoded by WP_004513280.1.
- Phosphate + Propionyl-CoA ⇌ CoA + Propionyl phosphate in the cytosol. propanoyl-CoA:phosphate propanoyltransferase (EC 2.3.1.-, 2.3.1.222, 2.3.1.8), encoded by WP_004513208.1 or WP_004511427.1.
- 2-Methylcitrate ⇌ H2O + cis-2-Methylaconitate in the cytosol. 2-Hydroxybutane-1,2,3-tricarboxylate hydro-lyase (EC 4.2.1.79), encoded by WP_004513387.1.
- Methylisocitrate ⇌ H2O + cis-2-Methylaconitate in the cytosol. (2S,3R)-3-Hydroxybutane-1,2,3-tricarboxylate hydro-lyase (EC 4.2.1.99), encoded by WP_011365887.1 or WP_004513187.1.
- NADH + H+ + Propanal ⇌ NAD + Optal in the cytosol. Propane-1,3-diol:NAD+ 1-oxidoreductase (EC 1.1.1.1, 1.1.1.202), encoded by WP_004513219.1.